halo_metacyc_kegg (Halo-GEM): pyridoxal 5'-phosphate salvage II (plants)
Organism: an organism that the file does not name
4 reactions and 5 genes.

1. pyridoxine 5'-phosphate oxidase;pyridoxine 5'-phosphate oxidase II;pyridoxine-5'-phosphate oxidase, EC 1.4.3.5
   oxygen + pyridoxine 5'-phosphate => hydrogen peroxide + pyridoxal 5'-phosphate  (system)
   Genes: TD01GL001830

2. pyridoxal phosphatase;pyridoxal phosphate phosphatase;pyridoxal 5'-phosphate phosphatase, EC 3.1.3.74
   pyridoxal 5'-phosphate + H2O => pyridoxal + phosphate  (system)
   Genes: TD01GL001075

3. pyridoxine 4-dehydrogenase/pyridoxal reductase, EC 1.1.1.65
   NADP+ + pyridoxine <=> NADPH + H+ + pyridoxal  (system)
   Genes: TD01GL001819 or TD01GL000396 or TD01GL000967

4. pyridoxamine 5'-phosphate oxidase;pyridoxiamine 5'- phosphate oxidase;pyridoxine-5'-phosphate oxidase, EC 1.4.3.5
   oxygen + pyridoxamine 5'-phosphate + H2O => ammonium + hydrogen peroxide + pyridoxal 5'-phosphate  (system)
   Genes: TD01GL001830